One subsystem of 230658.4 (emmamglass/ProbioticsAndWomensHealth), a genome-scale metabolic model of Paraeggerthella hongkongensis: 13 reactions and 24 genes.
The model file names no subsystems; reactions are grouped by the subsystem or pathway that their identifiers have in BiGG, VMH, KEGG or MetaCyc, so a group may be only a fragment of its pathway.
Gene identifiers with a prefix, such as ele:Elen_2338, appear to be sequence matches in KEGG and can belong to other species.

- L-Argininosuccinate <-> L-Arginine + Fumarate in the cytosol. 2-(Nomega-L-arginino)succinate arginine-lyase (fumarate-forming) (EC 4.3.2.1), encoded by ele:Elen_2338.
- 2-Oxoglutarate + L-Alanine <-> Pyruvate + L-Glutamate in the cytosol. ALT (EC 2.6.1.2), encoded by tid:Thein_0043.
- L-Glutamine + D-fructose-6-phosphate <-> L-Glutamate + D-Glucosamine phosphate in the cytosol. Glucosamine--Fructose-6-Phosphate Aminotransferase (Isomerizing) (EC 2.6.1.16), encoded by ele:Elen_2210.
- L-Glutamate + H+ -> CO2 + GABA in the cytosol. GLUDC (EC 4.1.1.15), encoded by gpa:GPA_26020.
- NADP + 2 L-Glutamate <-> NADPH + 2-Oxoglutarate + L-Glutamine + H+ in the cytosol. GOGAT (EC 1.4.1.13), encoded by sutt:SUTMEG_07630 or fva:FV113G1_18060 or cex:CSE_04160 or clj:CLJU_c37240 or bbay:A4V04_07485 or ele:Elen_2781.
- H2O + NADP + L-Glutamate <-> NADPH + NH3 + 2-Oxoglutarate + H+ in the cytosol. Glutamate Dehydrogenase 2 (EC 1.4.1.3, 1.4.1.4), encoded by sutt:SUTMEG_07630 or fva:FV113G1_18060 or cex:CSE_04160 or clj:CLJU_c37240 or bbay:A4V04_07485 or ele:Elen_2781 or eyy:EGYY_12750.
- 2-Oxoglutarate + L-Aspartate <-> L-Glutamate + Oxaloacetate in the cytosol. 2-oxoglutarate-glutamate aminotransferase (EC 2.6.1.1), encoded by eyy:EGYY_02660.
- ATP + NH3 + L-Glutamate -> ADP + Phosphate + L-Glutamine + H+ in the cytosol. Glutamate-Ammonia Ligase (EC 6.3.1.2), encoded by ele:Elen_2016 or ele:Elen_0370.
- L-Aspartate + H2O + ATP + L-Glutamine -> L-Asparagine + PPi + AMP + L-Glutamate + 2 H+ in the cytosol. AS (EC 6.3.5.4), encoded by eyy:EGYY_20910 or ele:Elen_2121.
- H2O + L-Asparagine -> NH3 + L-Aspartate in the cytosol. ASNN (EC 3.5.1.1, 3.5.1.38), encoded by ele:Elen_0759.
- H2O + O2 + L-Aspartate -> NH3 + H2O2 + Oxaloacetate in the cytosol. L-ASPARTATE-OXIDASE-RXN (EC 1.4.3.16, 1.4.3.2), encoded by mthn:4412656_02022.
- ATP + L-Aspartate + Citrulline -> PPi + AMP + 2 H+ + L-Argininosuccinate in the cytosol. ARGSS (EC 6.3.4.5), encoded by gpa:GPA_00950.
- H2O + L-Glutamine -> NH3 + L-Glutamate in the cytosol. GLUN (EC 3.5.1.2, 3.5.1.38, 6.3.5.4), encoded by ele:Elen_1671 or ele:Elen_1670 or ctc:CTC_01706 or shg:Sph21_1122 or haxi:HAALTHF_04080n.

Subsystem: Alanine, aspartate and glutamate metabolism